A KEGG organism pathway
Organism: Streptococcus thermophilus ND03 (Prokaryotes > Bacteria > Bacilli > Streptococcus)
Genes are placed on KEGG's reference pathway by orthology. The organism may not use every step.

Reactions:
* L-Glutamate => L-Glutamyl 5-phosphate. ATP + L-Glutamate <=> ADP + L-Glutamyl 5-phosphate (R00239, EC 2.7.2.11). Catalysed by glutamate 5-kinase: STND_1646.
* L-Glutamyl 5-phosphate => L-Glutamate 5-semialdehyde. L-Glutamate 5-semialdehyde + Orthophosphate + NADP+ <=> L-Glutamyl 5-phosphate + NADPH + H+ (R03313, EC 1.2.1.41). Catalysed by glutamate-5-semialdehyde dehydrogenase: STND_1645.

Name of this pathway: Carbapenem biosynthesis - Streptococcus thermophilus ND03
KEGG pathway stn00332
Class: Metabolism > Biosynthesis of other secondary metabolites
